lane122s000601_bin.4.o (franciscozorrilla/soil_auxo): Methylglyoxal Metabolism
Organism: an organism or community that the file does not name
4 reactions and 2 genes.
The model file names no subsystems; reactions are grouped by the subsystem or pathway that their identifiers have in BiGG, VMH, KEGG or MetaCyc, so a group may be only a fragment of its pathway.

1. Hydroxyacylglutathione hydrolase (GLYOX), EC 3.1.2.6
   H2O + (R)-S-Lactoylglutathione => Reduced glutathione + H+ + D-Lactate  (cytosol)
   Genes: k141_181938_flag_1_multi_4_2178_len_21253_9

2. Lacaldehyde reductase (R-propane-1,2-diol forming) (LCARR), EC 1.1.1.77
   H+ + D-Lactaldehyde + NADH <=> (R)-Propane-1,2-diol + NAD+  (cytosol)

3. Methylglyoxal synthase (MGSA), EC 4.2.3.3
   Dihydroxyacetone phosphate => Methylglyoxal + Phosphate  (cytosol)
   Genes: none (spontaneous)

4. Aldose reductase (methylglyoxal) (ALR2), EC 1.1.1.-
   H+ + Methylglyoxal + NADPH => Acetol cytosol + NADP+  (cytosol)
   Genes: k141_556477_flag_0_multi_3_9212_len_11480_4

Genes: k141_556477_flag_0_multi_3_9212_len_11480_4, k141_181938_flag_1_multi_4_2178_len_21253_9